Published model iNJ661: Intracellular demand
Organism: Mycobacterium tuberculosis H37Rv
1 reaction.
The model file names no subsystems; reactions are grouped by the subsystem or pathway that their identifiers have in BiGG, VMH, KEGG or MetaCyc, so a group may be only a fragment of its pathway.

Boundary reactions, cytosol, closed by default: ATP.